Path2Models BMID000000141447: D-Glutamine and D-glutamate metabolism
Organism: Clostridium acetobutylicum (strain ATCC 824 / DSM 792 / JCM 1419 / LMG 5710 / VKM B-1787)
6 reactions and 22 genes.
The model assigns no subsystems; reactions are grouped by the KEGG pathway of their KEGG reaction, so a group may be only a fragment of its pathway. Arrows are two-way because the pipeline did not curate directions.

- H(+) + ADP + phosphate + UDP-N-acetylmuramoyl-L-alanyl-D-glutamate(4-) <-> UDP-N-acetylmuramoyl-L-alaninate(3-) + ATP + D-glutamate in the intracellular. UDP-N-acetylmuramoyl-L-alanine:D-glutamate ligase(ADP-forming) (EC 6.3.2.9), encoded by CA_C3194 or MetaCyc_GJIH_3285_MONOMER.
- L-glutamate <-> D-glutamate in the intracellular. glutamate racemase (EC 5.1.1.3), encoded by CA_C3250 or MetaCyc_GJIH_3346_MONOMER.
- H(+) + UDP-N-acetylmuramoyl-L-alaninate(3-) + ADP + phosphate <-> ATP + L-alanine zwitterion + UDP-N-acetyl-alpha-D-muramate in the intracellular. UDP-N-acetylmuramate:L-alanine ligase (ADP-forming) (EC 6.3.2.8), encoded by CA_C3225 or MetaCyc_GJIH_3320_MONOMER.
- H2O + L-glutamine zwitterion <-> NH4(+) + L-glutamate in the intracellular. L-Glutamine amidohydrolase (EC 1.4.1.13, 1.4.7.1, 3.5.1.2, 3.5.1.38, 4.3.3.6, 6.3.5.4, 6.3.5.5), encoded by CA_C2658 or MetaCyc_GJIH_635_MONOMER or MetaCyc_GJIH_1723_MONOMER or MetaCyc_GJIH_2292_MONOMER or MetaCyc_GJIH_2298_MONOMER or MetaCyc_GJIH_2238_MONOMER or MetaCyc_GJIH_2699_MONOMER or MetaCyc_GJIH_2700_MONOMER.
- H2O + NADP(+) + L-glutamate <-> H(+) + NH4(+) + 2-oxoglutarate + NADPH in the intracellular. L-Glutamate:NADP+ oxidoreductase (deaminating) (EC 1.4.1.13, 1.4.1.2, 1.4.1.3, 1.4.1.4), encoded by CA_C0737 or CA_C0764 or CA_C1001 or CA_C1673 or CA_C1674 or CA_C1819 or CA_C2832 or MetaCyc_GJIH_1723_MONOMER or MetaCyc_GJIH_780_MONOMER.
- H2O + NAD(+) + L-glutamate <-> H(+) + NADH(2-) + NH4(+) + 2-oxoglutarate in the intracellular. L-glutamate:NAD+ oxidoreductase (deaminating) (EC 1.4.1.2, 1.4.1.3, 1.4.1.4), encoded by CA_C0737 or CA_C0764 or CA_C1001 or CA_C1673 or CA_C1674 or CA_C1819 or CA_C2832 or MetaCyc_GJIH_780_MONOMER.